# Metabolic pathways - Brucella canis SVA13 (part 7 of 8)
KEGG pathway bcas01100
Organism: Brucella canis SVA13 (Prokaryotes > Bacteria > Alphaproteobacteria > Brucella)
Projected from a reference pathway through KEGG orthologs, so not all of it need apply to this organism.

Further reactions
ATP <=> AMP. ATP + H2O <=> AMP + Diphosphate (R00087, EC 3.6.1.9). Catalysed by nucleoside triphosphate diphosphatase: DA85_05090.
dATP <=> dADP. dATP + Pyruvate <=> dADP + Phosphoenolpyruvate (R01138, EC 2.7.1.40). Catalysed by pyruvate kinase: DA85_08405.
dADP <=> dAMP. ATP + dAMP <=> ADP + dADP (R01547, EC 2.7.4.3). Catalysed by adenylate kinase: DA85_03445, DA85_05805.
dAMP <=> Deoxyadenosine. dAMP + H2O <=> Deoxyadenosine + Orthophosphate (R02088, EC 3.1.3.5, 3.1.3.89). Catalysed by 5'/3'-nucleotidase: DA85_04215; 5'-nucleotidase: DA85_03160.
L-Methionine <=> Methanethiol. L-Methionine + H2O <=> Methanethiol + Ammonia + 2-Oxobutanoate (R00654, EC 4.4.1.11). Catalysed by methionine-gamma-lyase: DA85_09435.
Cob(II)yrinate a,c diamide <=> Cob(I)yrinate a,c diamide. 2 Cob(II)yrinate a,c diamide + Reduced FMN <=> 2 Cob(I)yrinate a,c diamide + FMN + 2 H+ (R05218, EC 1.16.8.-). Catalysed by cob(II)yrinic acid a,c-diamide reductase: DA85_06200.
Cob(I)yrinate a,c diamide <=> Adenosyl cobyrinate a,c diamide. Cob(I)yrinate a,c diamide + ATP <=> Adenosyl cobyrinate a,c diamide + Triphosphate (R05220, EC 2.5.1.17). Catalysed by cob(I)alamin adenosyltransferase: DA85_09485; cob(I)alamin adenosyltransferase: DA85_06265.
1-(5'-Phosphoribosyl)-5-amino-4-imidazolecarboxamide <=> 5-Amino-4-imidazolecarboxyamide. 1-(5'-Phosphoribosyl)-5-amino-4-imidazolecarboxamide + Diphosphate <=> 5-Amino-4-imidazolecarboxyamide + 5-Phospho-alpha-D-ribose 1-diphosphate (R04378, EC 2.4.2.7). Catalysed by adenine phosphoribosyltransferase: DA85_07390.
Hypoxanthine <=> Adenine. Adenine + H2O <=> Hypoxanthine + Ammonia (R01244, EC 3.5.4.2). Catalysed by adenine deaminase: DA85_13615.
IMP <=> Hypoxanthine. IMP + Diphosphate <=> Hypoxanthine + 5-Phospho-alpha-D-ribose 1-diphosphate (R01132, EC 2.4.2.8). Catalysed by hypoxanthine phosphoribosyltransferase: DA85_09535.
Dimethylallyl diphosphate <=> tRNA containing 6-isopentenyladenosine. Dimethylallyl diphosphate + tRNA adenine <=> Diphosphate + tRNA containing 6-isopentenyladenosine (R01122, EC 2.5.1.75). Catalysed by tRNA dimethylallyltransferase: DA85_06665.
3-Methyl-2-oxobutanoic acid <=> [Dihydrolipoyllysine-residue (2-methylpropanoyl)transferase] S-(2-methylpropanoyl)dihydrolipoyllysine. 3-Methyl-2-oxobutanoic acid + Enzyme N6-(lipoyl)lysine <=> [Dihydrolipoyllysine-residue (2-methylpropanoyl)transferase] S-(2-methylpropanoyl)dihydrolipoyllysine + CO2 (R01701, EC 1.2.4.4). Catalysed by 2-oxoisovalerate dehydrogenase E1 component subunit alpha: DA85_12980; 2-oxoisovalerate dehydrogenase E1 component subunit beta: DA85_12985; 2-oxoisovalerate dehydrogenase E1 component: DA85_10685, DA85_15685.
2-Oxobutanoate <=> 2-(alpha-Hydroxypropyl)thiamine diphosphate. 2-Oxobutanoate + Thiamin diphosphate <=> 2-(alpha-Hydroxypropyl)thiamine diphosphate + CO2 (R10996, EC 1.2.4.4). Catalysed by 2-oxoisovalerate dehydrogenase E1 component subunit alpha: DA85_12980; 2-oxoisovalerate dehydrogenase E1 component subunit beta: DA85_12985; 2-oxoisovalerate dehydrogenase E1 component: DA85_10685, DA85_15685.
2-(alpha-Hydroxypropyl)thiamine diphosphate <=> Enzyme N6-(S-propyldihydrolipoyl)lysine. 2-(alpha-Hydroxypropyl)thiamine diphosphate + Enzyme N6-(lipoyl)lysine <=> Enzyme N6-(S-propyldihydrolipoyl)lysine + Thiamin diphosphate (R10997, EC 1.2.4.4). Catalysed by 2-oxoisovalerate dehydrogenase E1 component subunit alpha: DA85_12980; 2-oxoisovalerate dehydrogenase E1 component subunit beta: DA85_12985; 2-oxoisovalerate dehydrogenase E1 component: DA85_10685, DA85_15685.
(S)-3-Methyl-2-oxopentanoic acid <=> [Dihydrolipoyllysine-residue (2-methylpropanoyl)transferase] S-(2-methylbutanoyl)dihydrolipoyllysine. (S)-3-Methyl-2-oxopentanoic acid + Enzyme N6-(lipoyl)lysine <=> [Dihydrolipoyllysine-residue (2-methylpropanoyl)transferase] S-(2-methylbutanoyl)dihydrolipoyllysine + CO2 (R04225, EC 1.2.4.4). Catalysed by 2-oxoisovalerate dehydrogenase E1 component subunit alpha: DA85_12980; 2-oxoisovalerate dehydrogenase E1 component subunit beta: DA85_12985; 2-oxoisovalerate dehydrogenase E1 component: DA85_10685, DA85_15685.
(S)-2-Methylbutanoyl-CoA <=> [Dihydrolipoyllysine-residue (2-methylpropanoyl)transferase] S-(2-methylbutanoyl)dihydrolipoyllysine. (S)-2-Methylbutanoyl-CoA + Enzyme N6-(dihydrolipoyl)lysine <=> CoA + [Dihydrolipoyllysine-residue (2-methylpropanoyl)transferase] S-(2-methylbutanoyl)dihydrolipoyllysine (R03174, EC 2.3.1.168). Catalysed by 2-oxoisovalerate dehydrogenase E2 component (dihydrolipoyl transacylase): DA85_12990.
alpha-D-Glucose <=> D-Fructose (R00878, EC 5.3.1.5). Catalysed by xylose isomerase: DA85_02595.
D-Fructose <=> D-Fructose 6-phosphate. ATP + D-Fructose <=> ADP + D-Fructose 6-phosphate (R00760, EC 2.7.1.4). Catalysed by fructokinase: DA85_00570.
D-Fructose 1-phosphate <=> Glycerone phosphate. D-Fructose 1-phosphate <=> Glycerone phosphate + D-Glyceraldehyde (R02568, EC 4.1.2.13). Catalysed by fructose-bisphosphate aldolase, class II: DA85_14640.
D-Mannose <=> D-Mannose 6-phosphate. Protein N(pi)-phospho-L-histidine + D-Mannose <=> Protein histidine + D-Mannose 6-phosphate (R02630, EC 2.7.1.191). Catalysed by mannose PTS system EIIA component: DA85_10070.
alpha-D-Glucose <=> beta-D-Glucose (R01602, EC 5.1.3.3). Catalysed by aldose 1-epimerase: DA85_04075.
beta-D-Glucose <=> beta-D-Glucose 6-phosphate. ATP + beta-D-Glucose <=> ADP + beta-D-Glucose 6-phosphate (R01600, EC 2.7.1.2). Catalysed by glucokinase: DA85_15515.
CTP <=> CMP. CTP + H2O <=> CMP + Diphosphate (R00515, EC 3.6.1.9, 3.6.1.-). Catalysed by nucleoside triphosphate diphosphatase: DA85_05090; nucleoside triphosphate pyrophosphatase: DA85_01220, DA85_09940.
CMP <=> Cytidine. CMP + H2O <=> Cytidine + Orthophosphate (R00511, EC 3.1.3.5). Catalysed by 5'/3'-nucleotidase: DA85_04215.
CDP <=> CMP. ATP + CMP <=> ADP + CDP (R00512, EC 2.7.4.25). Catalysed by CMP/dCMP kinase: DA85_00130.
dCTP <=> dUTP. dCTP + H2O <=> dUTP + Ammonia (R02325, EC 3.5.4.13). Catalysed by dCTP deaminase: DA85_01505.
dUDP <=> dUMP. ATP + dUMP <=> ADP + dUDP (R02098, EC 2.7.4.9). Catalysed by dTMP kinase: DA85_04735.
D-Lysine <=> 6-Amino-2-oxohexanoate. D-Lysine + 2-Oxo acid <=> 6-Amino-2-oxohexanoate + D-Amino acid (R02851, EC 2.6.1.21). Catalysed by D-alanine transaminase: DA85_14955.
L-Serine <=> Dehydroalanine. L-Serine <=> Dehydroalanine + H2O (R00590, EC 4.3.1.17). Catalysed by L-serine dehydratase: DA85_05615.
L-Serine <=> 5,10-Methylenetetrahydromethanopterin. L-Serine + 5,6,7,8-Tetrahydromethanopterin <=> 5,10-Methylenetetrahydromethanopterin + Glycine + H2O (R09099, EC 2.1.2.1). Catalysed by glycine hydroxymethyltransferase: glyA.
N-Acetyl-D-glucosamine <=> N-Acetyl-alpha-D-glucosamine 1-phosphate. N-Acetyl-D-glucosamine + ATP <=> N-Acetyl-alpha-D-glucosamine 1-phosphate + ADP (R08968, EC 2.7.1.162, 2.7.1.-). Catalysed by N-acetylmuramate 1-kinase: DA85_10090.
Chitobiose <=> N-Acetyl-D-glucosamine. Chitobiose + H2O <=> 2 N-Acetyl-D-glucosamine (R00022, EC 3.2.1.52). Catalysed by beta-N-acetylhexosaminidase: DA85_04180.
Uroporphyrinogen I <=> Coproporphyrinogen I. Uroporphyrinogen I <=> Coproporphyrinogen I + 4 CO2 (R04972, EC 4.1.1.37). Catalysed by uroporphyrinogen decarboxylase: DA85_09930.
Heme <=> Heme O. Heme + H2O + trans,trans-Farnesyl diphosphate <=> Heme O + Diphosphate (R07411, EC 2.5.1.141). Catalysed by heme o synthase: DA85_02235.
Heme O <=> Heme A. Heme O + H2O + 2 Acceptor <=> Heme A + 2 Reduced acceptor (R07412, EC 1.17.99.9). Catalysed by heme a synthase: DA85_03735.
Hydroxyproline <=> L-1-Pyrroline-3-hydroxy-5-carboxylate. Hydroxyproline + NAD+ <=> L-1-Pyrroline-3-hydroxy-5-carboxylate + NADH + H+ (R03291, EC 1.5.1.2). Catalysed by pyrroline-5-carboxylate reductase: DA85_14205.
Hydroxyproline <=> L-1-Pyrroline-3-hydroxy-5-carboxylate. Hydroxyproline + NADP+ <=> L-1-Pyrroline-3-hydroxy-5-carboxylate + NADPH + H+ (R03293, EC 1.5.1.2). Catalysed by pyrroline-5-carboxylate reductase: DA85_14205.
alpha-D-Ribose 1-phosphate <=> D-Ribose 5-phosphate (R01057, EC 5.4.2.2). Catalysed by phosphoglucomutase: DA85_00285.
UMP <=> UTP. UTP + H2O <=> UMP + Diphosphate (R00662, EC 3.6.1.9, 3.6.1.-). Catalysed by nucleoside triphosphate diphosphatase: DA85_05090; nucleoside triphosphate pyrophosphatase: DA85_01220, DA85_09940.
UMP <=> Uridine. UMP + H2O <=> Uridine + Orthophosphate (R00963, EC 3.1.3.5). Catalysed by 5'/3'-nucleotidase: DA85_04215.
UMP <=> Uracil. UMP + Diphosphate <=> Uracil + 5-Phospho-alpha-D-ribose 1-diphosphate (R00966, EC 2.4.2.9). Catalysed by uracil phosphoribosyltransferase: DA85_15610.
Thiamin diphosphate <=> Thiamin triphosphate. Thiamin diphosphate + ADP <=> Thiamin triphosphate + AMP (R11319, EC 2.7.4.3). Catalysed by adenylate kinase: DA85_03445, DA85_05805.
Inositol 1-phosphate <=> myo-Inositol. Inositol 1-phosphate + H2O <=> myo-Inositol + Orthophosphate (R01185, EC 3.1.3.25). Catalysed by myo-inositol-1(or 4)-monophosphatase: DA85_08235, DA85_11515, DA85_13905.
myo-Inositol <=> 2,4,6/3,5-Pentahydroxycyclohexanone. myo-Inositol + NAD+ <=> 2,4,6/3,5-Pentahydroxycyclohexanone + NADH + H+ (R01183, EC 1.1.1.18). Catalysed by myo-inositol 2-dehydrogenase / D-chiro-inositol 1-dehydrogenase: DA85_13875.
2,4,6/3,5-Pentahydroxycyclohexanone <=> 3D-3,5/4-Trihydroxycyclohexane-1,2-dione. 2,4,6/3,5-Pentahydroxycyclohexanone <=> 3D-3,5/4-Trihydroxycyclohexane-1,2-dione + H2O (R02782, EC 4.2.1.44). Catalysed by inosose dehydratase: DA85_13895.
3D-3,5/4-Trihydroxycyclohexane-1,2-dione <=> 5-Deoxy-D-glucuronate. 3D-3,5/4-Trihydroxycyclohexane-1,2-dione + H2O <=> 5-Deoxy-D-glucuronate (R08603, EC 3.7.1.22). Catalysed by 3D-(3,5/4)-trihydroxycyclohexane-1,2-dione acylhydrolase (decyclizing): DA85_13890.
5-Deoxy-D-glucuronate <=> 2-Deoxy-5-keto-D-gluconic acid (R08503, EC 5.3.1.30). Catalysed by 5-deoxy-glucuronate isomerase: DA85_13900.
Menaquinone <=> Menaquinol. Menaquinone + H+ + NADH <=> Menaquinol + NAD+ (R02964, EC 1.6.5.2). Catalysed by NAD(P)H dehydrogenase (quinone): DA85_05005.
4-Hydroxybenzoate <=> 3,4-Dihydroxybenzoate. 4-Hydroxybenzoate + Oxygen + NADPH + H+ <=> 3,4-Dihydroxybenzoate + NADP+ + H2O (R01298, EC 1.14.13.2). Catalysed by p-hydroxybenzoate 3-monooxygenase: DA85_13560.
2-Polyprenyl-6-methoxyphenol <=> 2-Polyprenyl-6-methoxy-1,4-benzoquinone. 2-Polyprenyl-6-methoxyphenol + Oxygen <=> 2-Polyprenyl-6-methoxy-1,4-benzoquinone + H2O (R08773, EC 1.14.13.-). Catalysed by 2-octaprenyl-6-methoxyphenol hydroxylase: DA85_09115, DA85_13230.
2-Polyprenyl-6-methoxy-1,4-benzoquinone <=> 2-Polyprenyl-3-methyl-6-methoxy-1,4-benzoquinone. 2-Polyprenyl-6-methoxy-1,4-benzoquinone + S-Adenosyl-L-methionine <=> 2-Polyprenyl-3-methyl-6-methoxy-1,4-benzoquinone + S-Adenosyl-L-homocysteine (R08774). Catalysed by demethylmenaquinone methyltransferase / 2-methoxy-6-polyprenyl-1,4-benzoquinol methylase: DA85_15605.
Links Ubiquinol and Ubiquinone. 2 Ubiquinol + Oxygen + 4 H+ <=> 2 Ubiquinone + 2 H2O + 4 H+ (R11325, EC 7.1.1.7). Catalysed by cytochrome bd ubiquinol oxidase subunit I: DA85_12920; cytochrome bd ubiquinol oxidase subunit II: DA85_12925.
Links Ubiquinol and Ubiquinone. 2 Ubiquinol + Oxygen + 8 H+ <=> 2 Ubiquinone + 2 H2O + 8 H+ (R11335, EC 7.1.1.3). Catalysed by cytochrome o ubiquinol oxidase subunit II: DA85_00210; cytochrome o ubiquinol oxidase subunit I: DA85_00215.
Carboxynorspermidine <=> Norspermidine. Carboxynorspermidine <=> Norspermidine + CO2 (R09082, EC 4.1.1.96). Catalysed by carboxynorspermidine decarboxylase: DA85_01630.
meso-2,6-Diaminoheptanedioate <=> UDP-N-acetylmuramoyl-L-alanyl-gamma-D-glutamyl-meso-2,6-diaminopimelate. ATP + UDP-N-acetylmuramoyl-L-alanyl-D-glutamate + meso-2,6-Diaminoheptanedioate <=> ADP + Orthophosphate + UDP-N-acetylmuramoyl-L-alanyl-gamma-D-glutamyl-meso-2,6-diaminopimelate (R02788, EC 6.3.2.13). Catalysed by UDP-N-acetylmuramoyl-L-alanyl-D-glutamate--2,6-diaminopimelate ligase: DA85_06880.
UDP-N-acetylmuramoyl-L-alanyl-gamma-D-glutamyl-meso-2,6-diaminopimelate <=> UDP-N-acetylmuramoyl-L-alanyl-D-glutamyl-6-carboxy-L-lysyl-D-alanyl-D-alanine. ATP + UDP-N-acetylmuramoyl-L-alanyl-gamma-D-glutamyl-meso-2,6-diaminopimelate + D-Alanyl-D-alanine <=> ADP + Orthophosphate + UDP-N-acetylmuramoyl-L-alanyl-D-glutamyl-6-carboxy-L-lysyl-D-alanyl-D-alanine (R04617, EC 6.3.2.10). Catalysed by UDP-N-acetylmuramoyl-tripeptide--D-alanyl-D-alanine ligase: DA85_06875.
UDP-N-acetylmuramoyl-L-alanyl-D-glutamyl-6-carboxy-L-lysyl-D-alanyl-D-alanine <=> Undecaprenyl-diphospho-N-acetylmuramoyl-L-alanyl-D-glutamyl-meso-2,6-diaminopimeloyl-D-alanyl-D-alanine. UDP-N-acetylmuramoyl-L-alanyl-D-glutamyl-6-carboxy-L-lysyl-D-alanyl-D-alanine + di-trans,poly-cis-Undecaprenyl phosphate <=> UMP + Undecaprenyl-diphospho-N-acetylmuramoyl-L-alanyl-D-glutamyl-meso-2,6-diaminopimeloyl-D-alanyl-D-alanine (R05630, EC 2.7.8.13). Catalysed by phospho-N-acetylmuramoyl-pentapeptide-transferase: mraY (DA85_06870).
Undecaprenyl-diphospho-N-acetylmuramoyl-L-alanyl-D-glutamyl-meso-2,6-diaminopimeloyl-D-alanyl-D-alanine <=> Undecaprenyl-diphospho-N-acetylmuramoyl-(N-acetylglucosamine)-L-alanyl-D-glutamyl-meso-2,6-diaminopimeloyl-D-alanyl-D-alanine. Undecaprenyl-diphospho-N-acetylmuramoyl-L-alanyl-D-glutamyl-meso-2,6-diaminopimeloyl-D-alanyl-D-alanine + UDP-N-acetyl-alpha-D-glucosamine <=> Undecaprenyl-diphospho-N-acetylmuramoyl-(N-acetylglucosamine)-L-alanyl-D-glutamyl-meso-2,6-diaminopimeloyl-D-alanyl-D-alanine + UDP (R05032, EC 2.4.1.227). Catalysed by UDP-N-acetylglucosamine--N-acetylmuramyl-(pentapeptide) pyrophosphoryl-undecaprenol N-acetylglucosamine transferase: DA85_06855.
UDP-glucose <=> D-Glucose 1-phosphate. UDP-glucose + H2O <=> UMP + D-Glucose 1-phosphate (R00287, EC 3.6.1.9). Catalysed by nucleoside triphosphate diphosphatase: DA85_05090.
D-Glucuronolactone <=> D-Glucarate. D-Glucuronolactone + NAD+ + 2 H2O <=> D-Glucarate + NADH + H+ (R02957, EC 1.2.1.3). Catalysed by aldehyde dehydrogenase (NAD+): DA85_13700, DA85_15350.
2,5-Dioxopentanoate <=> 2-Oxoglutarate. 2,5-Dioxopentanoate + NAD+ + H2O <=> 2-Oxoglutarate + NADH + H+ (R11768, EC 1.2.1.-). Catalysed by alpha-ketoglutaric semialdehyde dehydrogenase: DA85_01015.
O-Succinyl-L-homoserine <=> L-Homocysteine. O-Succinyl-L-homoserine + Hydrogen sulfide <=> L-Homocysteine + Succinate (R01288, EC 2.5.1.-). Catalysed by O-succinylhomoserine sulfhydrylase: DA85_01495.
Indole-3-acetaldehyde <=> Indole-3-acetate. Indole-3-acetaldehyde + NAD+ + H2O <=> Indole-3-acetate + NADH + H+ (R02678, EC 1.2.1.3). Catalysed by aldehyde dehydrogenase (NAD+): DA85_13700, DA85_15350.
(Indol-3-yl)acetamide <=> Indole-3-acetate. (Indol-3-yl)acetamide + H2O <=> Indole-3-acetate + Ammonia (R03096, EC 3.5.1.4). Catalysed by amidase: DA85_10990, DA85_15770.
3-Oxoadipyl-CoA <=> 3-Oxoadipate. Succinyl-CoA + 3-Oxoadipate <=> Succinate + 3-Oxoadipyl-CoA (R02990, EC 2.8.3.6). Catalysed by 3-oxoadipate CoA-transferase, beta subunit: DA85_13540.
3-Hydroxyanthranilate <=> Cinnavalininate. 2 3-Hydroxyanthranilate + 4 Oxygen <=> Cinnavalininate + 2 Superoxide + 2 Hydrogen peroxide + 2 H+ (R02670, EC 1.11.1.6). Catalysed by catalase: DA85_12170.
Nicotinate D-ribonucleotide <=> Nicotinate. Nicotinate D-ribonucleotide + Diphosphate + ADP + Orthophosphate <=> Nicotinate + 5-Phospho-alpha-D-ribose 1-diphosphate + ATP + H2O + H+ (R01724, EC 6.3.4.21). Catalysed by nicotinate phosphoribosyltransferase: DA85_00555.
Nicotinate <=> Nicotinamide. Nicotinamide + H2O <=> Nicotinate + Ammonia (R01268, EC 3.5.1.19). Catalysed by nicotinamidase/pyrazinamidase: DA85_07015.
Nicotinate D-ribonucleotide <=> Deamino-NAD+. Deamino-NAD+ + H2O <=> AMP + Nicotinate D-ribonucleotide (R03004, EC 3.6.1.22, 3.6.1.9). Catalysed by NAD+ diphosphatase: DA85_00180; nucleoside triphosphate diphosphatase: DA85_05090.
Nicotinate D-ribonucleotide <=> Nicotinate D-ribonucleoside. Nicotinate D-ribonucleotide + H2O <=> Nicotinate D-ribonucleoside + Orthophosphate (R03346, EC 3.1.3.5). Catalysed by 5'/3'-nucleotidase: DA85_04215.
NAD+ <=> NADP+. ATP + NAD+ <=> ADP + NADP+ (R00104, EC 2.7.1.23). Catalysed by NAD+ kinase: DA85_04465.
NAD+ <=> NADP+. NADPH + NAD+ + H+ <=> NADP+ + NADH + H+ (R13176, EC 7.1.1.1). Catalysed by proton-translocating NAD(P)+ transhydrogenase subunit alpha: DA85_15140, DA85_15145; proton-translocating NAD(P)+ transhydrogenase subunit beta: DA85_15135.
dGDP <=> dGTP. dGTP + Pyruvate <=> dGDP + Phosphoenolpyruvate (R01858, EC 2.7.1.40). Catalysed by pyruvate kinase: DA85_08405.
dGDP <=> dGMP. ATP + dGMP <=> ADP + dGDP (R02090, EC 2.7.4.8). Catalysed by guanylate kinase: DA85_02210.
dCDP <=> dCMP. ATP + dCMP <=> ADP + dCDP (R01665, EC 2.7.4.25). Catalysed by CMP/dCMP kinase: DA85_00130.
Links Enzyme N6-(lipoyl)lysine + 4-Methyl-2-oxopentanoate and [Dihydrolipoyllysine-residue (2-methylpropanoyl)transferase] S-(3-methylbutanoyl)dihydrolipoyllysine. 4-Methyl-2-oxopentanoate + Enzyme N6-(lipoyl)lysine <=> [Dihydrolipoyllysine-residue (2-methylpropanoyl)transferase] S-(3-methylbutanoyl)dihydrolipoyllysine + CO2 (R01702, EC 1.2.4.4). Catalysed by 2-oxoisovalerate dehydrogenase E1 component subunit alpha: DA85_12980; 2-oxoisovalerate dehydrogenase E1 component subunit beta: DA85_12985; 2-oxoisovalerate dehydrogenase E1 component: DA85_10685, DA85_15685.
L-Alanine <=> D-Alanine (R00401, EC 5.1.1.1). Catalysed by alanine racemase: DA85_14890.
2,3-Dihydroxytoluene <=> 2-Hydroxy-6-keto-2,4-heptadienoate. 2,3-Dihydroxytoluene + Oxygen <=> 2-Hydroxy-6-keto-2,4-heptadienoate (R04089, EC 1.13.11.2). Catalysed by catechol 2,3-dioxygenase: DA85_04030.
4-Guanidinobutanamide <=> 4-Guanidinobutanoate. 4-Guanidinobutanamide + H2O <=> 4-Guanidinobutanoate + Ammonia (R03180, EC 3.5.1.4). Catalysed by amidase: DA85_10990, DA85_15770.
D-Arginine <=> 5-Guanidino-2-oxopentanoate. D-Arginine + 2-Oxo acid <=> 5-Guanidino-2-oxopentanoate + D-Amino acid (R02924, EC 2.6.1.21). Catalysed by D-alanine transaminase: DA85_14955.
Indole <=> L-Tryptophan. L-Serine + Indole <=> L-Tryptophan + H2O (R00674, EC 4.2.1.20). Catalysed by tryptophan synthase alpha chain: trpA; tryptophan synthase beta chain: DA85_10135.
Pyridoxal phosphate <=> Pyridoxamine phosphate. Pyridoxamine phosphate + H2O + Oxygen <=> Pyridoxal phosphate + Ammonia + Hydrogen peroxide (R00277, EC 1.4.3.5). Catalysed by pyridoxamine 5'-phosphate oxidase: DA85_01990.
Pyridoxamine phosphate <=> Pyridoxamine. ATP + Pyridoxamine <=> ADP + Pyridoxamine phosphate (R02493, EC 2.7.1.35). Catalysed by pyridoxine kinase: DA85_08765.
2-Dehydro-3-deoxy-D-gluconate <=> (4S)-4,6-Dihydroxy-2,5-dioxohexanoate. 2-Dehydro-3-deoxy-D-gluconate + NAD+ <=> (4S)-4,6-Dihydroxy-2,5-dioxohexanoate + NADH + H+ (R01542, EC 1.1.1.127). Catalysed by 2-dehydro-3-deoxy-D-gluconate 5-dehydrogenase: DA85_15170.
O-Phospho-L-serine <=> L-Cysteine. O-Phospho-L-serine + Hydrogen sulfide <=> L-Cysteine + Orthophosphate (R07274, EC 2.5.1.47). Catalysed by cysteine synthase: DA85_05025, DA85_09450.
Thiamine <=> 5-(2-Hydroxyethyl)-4-methylthiazole + 4-Amino-5-hydroxymethyl-2-methylpyrimidine. Thiamine + H2O <=> 4-Amino-5-hydroxymethyl-2-methylpyrimidine + 5-(2-Hydroxyethyl)-4-methylthiazole + H+ (R02133, EC 3.5.99.2). Catalysed by thiaminase (transcriptional activator TenA): DA85_01025.
4-Amino-5-aminomethyl-2-methylpyrimidine <=> 4-Amino-5-hydroxymethyl-2-methylpyrimidine. 4-Amino-5-aminomethyl-2-methylpyrimidine + H2O <=> 4-Amino-5-hydroxymethyl-2-methylpyrimidine + Ammonia (R09993, EC 3.5.99.2). Catalysed by thiaminase (transcriptional activator TenA): DA85_01025.
dTTP <=> dTMP. dTTP + H2O <=> dTMP + Diphosphate (R11323, EC 3.6.1.9, 3.6.1.-). Catalysed by nucleoside triphosphate diphosphatase: DA85_05090; nucleoside triphosphate pyrophosphatase: DA85_01220, DA85_09940.
Thymidine <=> dTMP. dTMP + H2O <=> Thymidine + Orthophosphate (R01569, EC 3.1.3.5, 3.1.3.89). Catalysed by 5'/3'-nucleotidase: DA85_04215; 5'-nucleotidase: DA85_03160.
7,8-Diaminononanoate <=> 8-Amino-7-(carboxyamino)nonanoate. 7,8-Diaminononanoate + CO2 <=> 8-Amino-7-(carboxyamino)nonanoate (R12933, EC 6.3.3.3). Catalysed by dethiobiotin synthetase: DA85_12835.
3-Hydroxypimeloyl-CoA <=> 3-Oxopimeloyl-CoA. 3-Hydroxypimeloyl-CoA + NAD+ <=> 3-Oxopimeloyl-CoA + NADH + H+ (R05305, EC 1.1.1.35). Catalysed by 3-hydroxyacyl-CoA dehydrogenase / enoyl-CoA hydratase / 3-hydroxybutyryl-CoA epimerase: DA85_14265.
Biotin <=> Biotinyl-5'-AMP. ATP + Biotin <=> Diphosphate + Biotinyl-5'-AMP (R01074, EC 6.3.4.15). Catalysed by BirA family transcriptional regulator, biotin operon repressor / biotin---[acetyl-CoA-carboxylase] ligase: DA85_03890.
Biotinyl-5'-AMP <=> Holo-[carboxylase]. Biotinyl-5'-AMP + Apo-[carboxylase] <=> AMP + Holo-[carboxylase] (R05145, EC 6.3.4.15). Catalysed by BirA family transcriptional regulator, biotin operon repressor / biotin---[acetyl-CoA-carboxylase] ligase: DA85_03890.
(S)-Ureidoglycine <=> (S)-Ureidoglycolate. (S)-Ureidoglycine + H2O <=> (S)-Ureidoglycolate + Ammonia (R05554, EC 3.5.3.26). Catalysed by (S)-ureidoglycine aminohydrolase: DA85_01680.
(S)-Ureidoglycolate <=> Urea. (S)-Ureidoglycolate <=> Glyoxylate + Urea (R00776, EC 4.3.2.3). Catalysed by ureidoglycolate lyase: DA85_02425.
Urea <=> HCO3-. Urea + 2 H2O <=> HCO3- + 2 Ammonia (R13420, EC 3.5.1.5). Catalysed by urease subunit alpha: ureC (DA85_01330), ureC (DA85_06505); urease subunit beta: ureB (DA85_01325), ureB (DA85_06500); urease subunit gamma: ureA (DA85_01315), DA85_06495.
HCO3- <=> CO2. HCO3- + H+ <=> CO2 + H2O (R10092, EC 4.2.1.1). Catalysed by carbonic anhydrase: DA85_08760, DA85_14240.
4a-Hydroxytetrahydrobiopterin <=> Dihydrobiopterin. 4a-Hydroxytetrahydrobiopterin <=> Dihydrobiopterin + H2O (R04734, EC 4.2.1.96). Catalysed by 4a-hydroxytetrahydrobiopterin dehydratase: DA85_00400.
Tetrahydrobiopterin <=> 7,8-Dihydrobiopterin. Tetrahydrobiopterin + NADP+ <=> 7,8-Dihydrobiopterin + NADPH + H+ (R11765, EC 1.5.1.3). Catalysed by dihydrofolate reductase: DA85_06700.
L-Ornithine <=> L-Proline. L-Ornithine <=> L-Proline + Ammonia (R00671, EC 4.3.1.12). Catalysed by ornithine cyclodeaminase: DA85_14770.
Reduced FMN <=> Dimethylbenzimidazole. Reduced FMN + Oxygen <=> Dimethylbenzimidazole + D-Erythrose 4-phosphate + H2O (R09083, EC 1.13.11.79). Catalysed by 5,6-dimethylbenzimidazole synthase: DA85_15545.
Reduced FMN <=> Prenylated FMNH2. Dimethylallyl phosphate + Reduced FMN <=> Prenylated FMNH2 + Orthophosphate (R11225, EC 2.5.1.129). Catalysed by flavin prenyltransferase: DA85_11905.
2-Hydroxyhepta-2,4-dienedioate <=> 2,4-Dihydroxyhept-2-enedioate. 2-Hydroxyhepta-2,4-dienedioate + H2O <=> 2,4-Dihydroxyhept-2-enedioate (R06897, EC 4.2.1.-). Catalysed by 2-oxo-hept-3-ene-1,7-dioate hydratase: DA85_16075.
2-Oxohept-3-enedioate <=> 2,4-Dihydroxyhept-2-enedioate. 2-Oxohept-3-enedioate + H2O <=> 2,4-Dihydroxyhept-2-enedioate (R04132, EC 4.2.1.-). Catalysed by 2-oxo-hept-3-ene-1,7-dioate hydratase: DA85_16075.
S-(Hydroxymethyl)glutathione <=> S-Formylglutathione. S-(Hydroxymethyl)glutathione + NAD+ <=> S-Formylglutathione + NADH + H+ (R06983, EC 1.1.1.284). Catalysed by S-(hydroxymethyl)glutathione dehydrogenase / alcohol dehydrogenase: DA85_00635.
S-Formylglutathione <=> Formate. S-Formylglutathione + H2O <=> Formate + Glutathione (R00527, EC 3.1.2.12). Catalysed by S-formylglutathione hydrolase: DA85_00620.
Molybdoenzyme molybdenum cofactor <=> Guanylyl molybdenum cofactor. Molybdoenzyme molybdenum cofactor + GTP <=> Guanylyl molybdenum cofactor + Diphosphate (R11581, EC 2.7.7.77). Catalysed by molybdenum cofactor guanylyltransferase: DA85_04555.
5-Oxoproline <=> L-Glutamate. ATP + 5-Oxoproline + 2 H2O <=> ADP + Orthophosphate + L-Glutamate (R00251, EC 3.5.2.9). Catalysed by 5-oxoprolinase (ATP-hydrolysing): DA85_13730.
Propanoate <=> Propanoyl-CoA. ATP + Propanoate + CoA <=> AMP + Diphosphate + Propanoyl-CoA (R00925, EC 6.2.1.1, 6.2.1.17). Catalysed by acetyl-CoA synthetase: DA85_08685, DA85_12650; propionyl-CoA synthetase: prpE (DA85_08330).
Propanoate <=> Propanoyl-CoA. Acetyl-CoA + Propanoate <=> Acetate + Propanoyl-CoA (R00928, EC 2.8.3.1). Catalysed by propionate CoA-transferase: DA85_09840.
Propanoate <=> Propanoyl phosphate. ATP + Propanoate <=> ADP + Propanoyl phosphate (R01353, EC 2.7.2.1). Catalysed by acetate kinase: DA85_12325.
myo-Inositol 4-phosphate <=> myo-Inositol. myo-Inositol 4-phosphate + H2O <=> myo-Inositol + Orthophosphate (R01186, EC 3.1.3.25). Catalysed by myo-inositol-1(or 4)-monophosphatase: DA85_08235, DA85_11515, DA85_13905.
Glycerone <=> Glycerone phosphate. Phosphoenolpyruvate + Glycerone <=> Pyruvate + Glycerone phosphate (R01012, EC 2.7.1.121). Catalysed by phosphoenolpyruvate---glycerone phosphotransferase subunit DhaK: DA85_07810, DA85_07825; phosphoenolpyruvate---glycerone phosphotransferase subunit DhaL: DA85_07805, DA85_07820.
4-Aminobutyraldehyde <=> 4-Aminobutanoate. 4-Aminobutyraldehyde + NADP+ + H2O <=> 4-Aminobutanoate + NADPH + H+ (R01986, EC 1.2.1.3). Catalysed by aldehyde dehydrogenase (NAD+): DA85_13700, DA85_15350.
4-Aminobutyraldehyde <=> 4-Aminobutanoate. 4-Aminobutyraldehyde + NAD+ + H2O <=> 4-Aminobutanoate + NADH + H+ (R02549, EC 1.2.1.3). Catalysed by aldehyde dehydrogenase (NAD+): DA85_13700, DA85_15350.
Carboxyspermidine <=> Spermidine. Carboxyspermidine <=> Spermidine + CO2 (R09081, EC 4.1.1.96). Catalysed by carboxynorspermidine decarboxylase: DA85_01630.
3,4-Dihydroxymandelaldehyde <=> 3,4-Dihydroxyphenylethyleneglycol. 3,4-Dihydroxyphenylethyleneglycol + NAD+ <=> 3,4-Dihydroxymandelaldehyde + NADH + H+ (R04880, EC 1.1.1.1). Catalysed by alcohol dehydrogenase: DA85_04050, DA85_13980; S-(hydroxymethyl)glutathione dehydrogenase / alcohol dehydrogenase: DA85_00635; alcohol dehydrogenase, propanol-preferring: DA85_00985, DA85_05065.
Creatinine <=> Creatine. Creatinine + H2O <=> Creatine (R01884, EC 3.5.2.10). Catalysed by creatinine amidohydrolase: DA85_15205.
L-Glutamate 5-semialdehyde <=> L-Glutamate. L-Glutamate 5-semialdehyde + NAD+ + H2O <=> L-Glutamate + NADH + H+ (R00245, EC 1.2.1.88). Catalysed by RHH-type transcriptional regulator, proline utilization regulon repressor / proline dehydrogenase / delta 1-pyrroline-5-carboxylate dehydrogenase: putA.
3'-Phosphoadenylyl sulfate <=> Adenylyl sulfate. 3'-Phosphoadenylyl sulfate + H2O <=> Adenylyl sulfate + Orthophosphate (R00508, EC 3.1.3.7). Catalysed by 3'(2'), 5'-bisphosphate nucleotidase: DA85_00940.
D-Galactose <=> D-Galactono-1,4-lactone. D-Galactose + NAD+ <=> D-Galactono-1,4-lactone + NADH + H+ (R01094, EC 1.1.1.48). Catalysed by D-galactose 1-dehydrogenase: DA85_14990.
D-Galactose <=> D-Galactono-1,4-lactone. D-Galactose + NADP+ <=> D-Galactono-1,4-lactone + NADPH + H+ (R01097, EC 1.1.1.48). Catalysed by D-galactose 1-dehydrogenase: DA85_14990.
sn-Glycerol 3-phosphate <=> Glycerone phosphate. sn-Glycerol 3-phosphate + NAD+ <=> Glycerone phosphate + NADH + H+ (R00842, EC 1.1.1.94). Catalysed by glycerol-3-phosphate dehydrogenase (NAD(P)+): DA85_09065.
sn-Glycerol 3-phosphate <=> Glycerone phosphate. sn-Glycerol 3-phosphate + NADP+ <=> Glycerone phosphate + NADPH + H+ (R00844, EC 1.1.1.94). Catalysed by glycerol-3-phosphate dehydrogenase (NAD(P)+): DA85_09065.
sn-Glycerol 3-phosphate <=> Glycerol. ATP + Glycerol <=> ADP + sn-Glycerol 3-phosphate (R00847, EC 2.7.1.30). Catalysed by glycerol kinase: DA85_12615.
sn-Glycerol 3-phosphate <=> Glycerone phosphate. sn-Glycerol 3-phosphate + FAD <=> Glycerone phosphate + FADH2 (R00848, EC 1.1.5.3). Catalysed by glycerol-3-phosphate dehydrogenase: DA85_00970.
sn-Glycerol 3-phosphate <=> 1-Acyl-sn-glycerol 3-phosphate. Acyl phosphate + sn-Glycerol 3-phosphate <=> 1-Acyl-sn-glycerol 3-phosphate + Orthophosphate (R12241, EC 2.3.1.275). Catalysed by acyl phosphate:glycerol-3-phosphate acyltransferase: DA85_13375.
